Reactions with no subsystem in Salmonella paratyphi C (strain RKS4594) (part 2 of 6)
Subsystem of Path2Models BMID000000141924, a genome-scale metabolic model of Salmonella paratyphi C (strain RKS4594). It holds 889 reactions and 582 genes.

139. MNXR63636_i, EC 1.2.1.76
   H(+) + NADPH + succinyl-CoA <=> CoA + 4-oxobutanoate + NADP(+)  (intracellular)
   Genes: MetaCyc_GH9O_1777_MONOMER or MetaCyc_GH9O_3459_MONOMER

140. 3-succinoylsemialdehyde-pyridine dehydrogenase, EC 1.2.1.83
   2 H(+) + NADPH + 4-oxo-4-(pyridin-3-yl)butanoate <=> 4-oxo-4-(pyridin-3-yl)butanal + H2O + NADP(+)  (intracellular)
   KEGG R10105

141. pesudooxynicotine oxidase, EC 1.4.3.24
   H2O + dioxygen + pseudooxynicotine <=> 4-oxo-4-(pyridin-3-yl)butanal + hydrogen peroxide + methylammonium  (intracellular)
   KEGG R10103

142. N,N-dimethyl-1,4-phenylenediamine, aniline:NADP+ oxidoreductase, EC 1.7.1.6
   2 H(+) + 4-(dimethylamino)azobenzene + 2 NADPH <=> N,N-dimethyl-1,4-phenylenediamine + 2 NADP(+) + aniline  (intracellular)
   Genes: MetaCyc_GH9O_1627_MONOMER
   KEGG R05711

143. RXN-14014
   (4S)-4-hydroxy-2,3,4,5-tetrahydro-(2S)-dipicolinate + NADPH + H(+) <=> (S)-2,3,4,5-tetrahydrodipicolinate(2-) + NADP(+) + H2O  (intracellular)
   Genes: MetaCyc_GH9O_76_MONOMER

144. benzoyl-CoA,NADPH:oxygen oxidoreductase (3-hydroxylating), EC 1.14.13.58
   H(+) + benzoyl-CoA + dioxygen + NADPH <=> 3-hydroxybenzoyl-CoA(4-) + H2O + NADP(+)  (intracellular)
   KEGG R02449

145. MNXR20711_i
   H(+) + 3-hydroxybenzoyl-CoA(4-) + dioxygen <=> CoA + 2,5-dihydroxybenzoate  (intracellular)

146. 2-dehydro-D-gluconate:NADP+ 2-oxidoreductase, EC 1.1.1.274
   H(+) + NADPH + 2,5-didehydro-D-gluconate <=> NADP(+) + 2-dehydro-D-gluconate  (intracellular)
   Genes: MetaCyc_GH9O_3352_MONOMER
   KEGG R05823

147. 5-dehydro-D-gluconate:NADP+ 2-oxidoreductase, EC 1.1.1.-, 1.1.1.215
   H(+) + NADPH + 2,5-didehydro-D-gluconate <=> NADP(+) + 5-dehydro-D-gluconate  (intracellular)
   Genes: MetaCyc_GH9O_3352_MONOMER
   KEGG R08879

148. D-Gluconate:NADP+ 5-oxidoreductase, EC 1.1.1.69
   H(+) + NADPH + 5-dehydro-D-gluconate <=> D-gluconate + NADP(+)  (intracellular)
   Genes: MetaCyc_GH9O_5629_MONOMER
   KEGG R01740

149. MNXR24214_i, EC 3.1.3.-
   H2O + 6-phosphonatooxy-D-gluconate <=> D-gluconate + phosphate  (intracellular)
   Genes: MetaCyc_GH9O_4782_MONOMER

150. MNXR64079_i, EC 1.1.1.100
   H(+) + a cis,cis-delta17,29-3-oxo-C48:2-[acp] + NADPH <=> a cis,cis-delta17,29-3-hydroxyC48:2-[acp] + NADP(+)  (intracellular)
   Genes: MetaCyc_GH9O_2325_MONOMER

151. MNXR64035_i, EC 1.1.1.100
   H(+) + a cis-delta9-3-oxo-C28:1-[acp] + NADPH <=> a cis-delta9-3-hydroxyC28:1-[acp] + NADP(+)  (intracellular)
   Genes: MetaCyc_GH9O_2325_MONOMER

152. MNXR64021_i, EC 1.1.1.100
   H(+) + a cis-delta11-3-oxo-C30:1-[acp] + NADPH <=> a cis-delta11-3-hydroxyC30:1-[acp] + NADP(+)  (intracellular)
   Genes: MetaCyc_GH9O_2325_MONOMER

153. MNXR23882_i, EC 1.1.1.100
   H(+) + NADPH + a 3-oxo-palmitoyl-[acp] <=> an (R)-3-hydroxypalmitoyl-[acp] + NADP(+)  (intracellular)
   Genes: MetaCyc_GH9O_2325_MONOMER

154. MNXR64043_i, EC 1.1.1.100
   H(+) + a cis-delta21-3-oxo-C40:1-[acp] + NADPH <=> a cis-delta21-3-hydroxyC40:1-[acp] + NADP(+)  (intracellular)
   Genes: MetaCyc_GH9O_2325_MONOMER

155. MNXR64012_i, EC 1.1.1.100
   H(+) + a cis-delta19-3-oxo-C38:1-[acp] + NADPH <=> a cis-delta19-3-hydroxyC38:1-[acp] + NADP(+)  (intracellular)
   Genes: MetaCyc_GH9O_2325_MONOMER

156. MNXR64031_i, EC 1.1.1.100
   H(+) + a cis,cis-delta13,25-3-oxo-C44:2-[acp] + NADPH <=> a cis,cis-delta13,25-3-hydroxyC44:2-[acp] + NADP(+)  (intracellular)
   Genes: MetaCyc_GH9O_2325_MONOMER

157. MNXR23892_i, EC 1.1.1.100
   H(+) + a 3-oxo-cis-vaccenoyl-[acp] + NADPH <=> a (R)-3-hydroxy-cis-vaccenoyl-[acp] + NADP(+)  (intracellular)
   Genes: MetaCyc_GH9O_2325_MONOMER

158. MNXR23893_i, EC 4.2.1.59
   a (R)-3-hydroxy-cis-vaccenoyl-[acp] <=> a cis-vaccen-2-enoyl-[acp] + H2O  (intracellular)

159. MNXR23894_i
   H(+) + a cis-vaccen-2-enoyl-[acp] + NADPH <=> a cis-vaccenoyl-[acp] + NADP(+)  (intracellular)

160. MNXR37890_i, EC 3.1.2.14
   H(+) + cis-vaccenate + holo-[acyl-carrier protein] <=> a cis-vaccenoyl-[acp] + H2O  (intracellular)

161. MNXR20965_i, EC 1.1.1.100
   H(+) + a 3-oxo-cis-Δ7-tetradecenoyl-[acp] + NADPH <=> a 3R-hydroxy cis Δ7-tetradecenoyl-[acp] + NADP(+)  (intracellular)
   Genes: MetaCyc_GH9O_2325_MONOMER

162. MNXR20966_i, EC 4.2.1.59
   a 3R-hydroxy cis Δ7-tetradecenoyl-[acp] <=> a trans-Δ3-cis-Δ7-tetradecenoyl-[acp] + H2O  (intracellular)

163. MNXR20967_i, EC 1.3.1.10
   H(+) + a trans-Δ3-cis-Δ7-tetradecenoyl-[acp] + NADPH <=> a cis-Δ7-tetradecenoyl-[acp] + NADP(+)  (intracellular)

164. MNXR37316_i, EC 2.3.1.41
   a 3-oxo-cis-Δ9-hexadecenoyl-[acp] + CO(2) + holo-[acyl-carrier protein] <=> a cis-Δ7-tetradecenoyl-[acp] + a malonyl-[acp]  (intracellular)

165. MNXR47463_i, EC 2.3.1.41
   CO(2) + an acetoacetyl-[acp] + holo-[acyl-carrier protein] <=> acetyl-[acyl-carrier protein] + a malonyl-[acp]  (intracellular)
   Genes: MetaCyc_GH9O_590_MONOMER or MetaCyc_GH9O_2323_MONOMER or MetaCyc_GH9O_2327_MONOMER

166. MNXR24531_i, EC 2.3.1.41
   CoA + CO(2) + a 3-oxo-behenoyl-[acp] <=> icosanoyl-CoA(4-) + a malonyl-[acp]  (intracellular)
   Genes: MetaCyc_GH9O_2327_MONOMER

167. MNXR62017_i, EC 2.3.1.39
   H(+) + holo-[acyl-carrier protein] + malonyl-CoA <=> CoA + a malonyl-[acp]  (intracellular)
   Genes: MetaCyc_GH9O_2326_MONOMER

168. MNXR62388_i, EC 2.3.1.180
   a 3-oxo-glutaryl-[acp] methyl ester + CoA + CO(2) <=> a malonyl-[acp] + malonyl-CoA methyl ester  (intracellular)

169. MNXR37413_i, EC 2.3.1.41
   a 3-oxo-pimelyl-[acp] methyl ester + CO(2) + holo-[acyl-carrier protein] <=> a glutaryl-[acp] methyl ester + a malonyl-[acp]  (intracellular)

170. MNXR21508_i, EC 1.3.1.10
   H(+) + an enoylglutaryl-[acp] methyl ester + NADPH <=> a glutaryl-[acp] methyl ester + NADP(+)  (intracellular)

171. MNXR64085_i, EC 1.1.1.100
   H(+) + a cis,cis-delta11,29-3-oxo-C48:2-[acp] + NADPH <=> a cis,cis-delta11,29-3-hydroxy C48:2-[acp] + NADP(+)  (intracellular)
   Genes: MetaCyc_GH9O_2325_MONOMER

172. MNXR64074_i, EC 1.1.1.100
   H(+) + a cis,cis-delta21,39-3-oxo-C58:2-[acp] + NADPH <=> a cis,cis-delta21,39-3-hydroxyC58:2-[acp] + NADP(+)  (intracellular)
   Genes: MetaCyc_GH9O_2325_MONOMER

173. reduced-riboflavin:NADP+ oxidoreductase, EC 1.5.1.30, 1.5.1.41
   2 H(+) + riboflavin + NADPH <=> H(+) + reduced riboflavin + NADP(+)  (intracellular)
   Genes: MetaCyc_GH9O_4926_MONOMER
   KEGG R05707

174. MNXR64040_i, EC 1.1.1.100
   H(+) + a cis,cis-delta7,19-3-oxo-C38:2-[acp] + NADPH <=> a cis,cis-delta7,19-3-hydroxyC38:2-[acp] + NADP(+)  (intracellular)
   Genes: MetaCyc_GH9O_2325_MONOMER

175. MNXR21510_i, EC 1.1.1.100
   H(+) + a 3-oxo-pimelyl-[acp] methyl ester + NADPH <=> a 3R-hydroxypimelyl-[acp] methyl ester + NADP(+)  (intracellular)
   Genes: MetaCyc_GH9O_2325_MONOMER

176. MNXR21511_i, EC 4.2.1.59
   a 3R-hydroxypimelyl-[acp] methyl ester <=> an enoylpimelyl-[acp] methyl ester + H2O  (intracellular)

177. MNXR21512_i, EC 1.3.1.10
   H(+) + an enoylpimelyl-[acp] methyl ester + NADPH <=> a pimelyl-[acp] methyl ester + NADP(+)  (intracellular)

178. MNXR21513_i, EC 3.1.1.85
   H(+) + a pimelyl-[acp] + methanol <=> a pimelyl-[acp] methyl ester + H2O  (intracellular)

179. MNXR64091_i, EC 1.1.1.100
   H(+) + a cis,cis-delta19,31-3-oxo-C50:2-[acp] + NADPH <=> a cis,cis-delta19,31-3-hydroxyC50:2-[acp] + NADP(+)  (intracellular)
   Genes: MetaCyc_GH9O_2325_MONOMER

180. MNXR24442_i, EC 1.1.1.100
   NADPH + a 3-oxo-behenoyl-[acp] <=> NADP(+) + a (R)-3-hydroxybehenoyl-[acp]  (intracellular)
   Genes: MetaCyc_GH9O_2325_MONOMER

181. MNXR62701_i
   H(+) + NADPH + selenodiglutathione(2-) <=> H(+) + NADP(+) + glutathione + glutathioselenol(1-)  (intracellular)

182. S-(2-Hydroxyacyl)glutathione hydrolase, EC 3.1.2.6
   H2O + S-(2-hydroxyacyl)glutathione <=> glutathione + 2-hydroxy carboxylate  (intracellular)
   Genes: MetaCyc_GH9O_3345_MONOMER
   KEGG R04090

183. MNXR20437_i, EC 2.5.1.18
   glutathione + RX <=> HX + a glutathione-toxin conjugate  (intracellular)
   Genes: MetaCyc_GH9O_3912_MONOMER or MetaCyc_GH9O_4566_MONOMER

184. MNXR35949_i, EC 3.4.19.9
   H2O + a glutathione-toxin conjugate <=> a [Cys-Gly]-S-conjugate + L-glutamate  (intracellular)
   Genes: MetaCyc_GH9O_4401_MONOMER

185. MNXR36124_i, EC 3.4.11.2
   S-alkyl-L-cysteine + glycine <=> a [Cys-Gly]-S-conjugate + H2O  (intracellular)
   Genes: MetaCyc_GH9O_2499_MONOMER

186. putrescine aminotransferase, EC 2.6.1.82
   putrescine + 2-oxoglutarate <=> 1-pyrroline + H2O + L-glutamate  (intracellular)
   Genes: MetaCyc_GH9O_4006_MONOMER
   KEGG R10064

187. R07408, EC 1.4.3.10, 1.5.99.6, 2.6.1.82
   1-pyrroline + H2O <=> 4-ammoniobutanal  (intracellular)
   KEGG R07408

188. MNXR63001_i
   L-glutamate + N-acetylglutaminylglutamine amide <=> L-glutamine zwitterion + N-acetylglutaminylglutamine  (intracellular)
   Genes: MetaCyc_GH9O_515_MONOMER or MetaCyc_GH9O_1518_MONOMER

189. MNXR63000_i
   H(+) + CoA + H2O + N-acetylglutaminylglutamine <=> acetyl-CoA(4-) + 2 L-glutamine zwitterion  (intracellular)

190. MNXR22325_i, EC 2.3.1.16
   CoA + 3,22-dioxochol-4-en-24-oyl-CoA <=> acetyl-CoA(4-) + 3-oxo-23,24-bisnorchol-4-en-22-oyl-CoA  (intracellular)
   Genes: MetaCyc_GH9O_576_MONOMER or MetaCyc_GH9O_4928_MONOMER

191. MNXR62627_i, EC 2.3.1.16
   CoA + 3-oxohexanoyl-CoA <=> acetyl-CoA(4-) + butanoyl-CoA  (intracellular)
   Genes: MetaCyc_GH9O_576_MONOMER or MetaCyc_GH9O_4928_MONOMER

192. MNXR19372_i, EC 2.3.1.128
   CoA + a ribosomal protein-N-acetyl-L-alanine <=> acetyl-CoA(4-) + a ribosomal protein-L-alanine  (intracellular)
   Genes: MetaCyc_GH9O_2359_MONOMER

193. MNXR21332_i, EC 2.3.1.16
   CoA + 4-hydroxybenzoyl-acetyl-CoA <=> acetyl-CoA(4-) + 4-hydroxybenzoyl-CoA(4-)  (intracellular)
   Genes: MetaCyc_GH9O_576_MONOMER or MetaCyc_GH9O_4928_MONOMER

194. MNXR22522_i
   2 H2O + acetyl-CoA(4-) <=> 5 H(+) + CoA + glyoxylate  (intracellular)

195. glycine:NAD+ oxidoreductase (deaminating), EC 1.4.1.1, 1.4.1.10
   H2O + glycine + NAD(+) <=> H(+) + NADH(2-) + NH4(+) + glyoxylate  (intracellular)
   Genes: MetaCyc_GH9O_3792_MONOMER
   KEGG R00365

196. MNXR3074_i, EC 4.1.3.1
   D-threo-isocitrate(3-) <=> succinate(2-) + glyoxylate  (intracellular)
   Genes: MetaCyc_GH9O_5166_MONOMER

197. MNXR62931_i, EC 1.4.3.19
   H(+) + 2-iminoacetate + H2O <=> NH4(+) + glyoxylate  (intracellular)

198. Cystathionine L-homocysteine-lyase (deaminating), EC 4.4.1.8
   H2O + cystathionine <=> homocysteine zwitterion + NH4(+) + pyruvate  (intracellular)
   Genes: SPC_2181 or SPC_2267 or SPC_3232
   KEGG R01285

199. R07641, EC 6.3.4.16, 6.3.5.5
   2 H(+) + carbamoyl phosphate(2-) + 2 ADP + phosphate <=> NH4(+) + 2 ATP + bicarbonate  (intracellular)
   Genes: MetaCyc_GH9O_81_MONOMER or MetaCyc_GH9O_82_MONOMER
   KEGG R07641

200. MNXR61852_i, EC 6.4.1.2
   H(+) + ADP + phosphate + malonyl-CoA <=> acetyl-CoA(4-) + ATP + bicarbonate  (intracellular)
   Genes: MetaCyc_GH9O_295_MONOMER or MetaCyc_GH9O_4200_MONOMER or MetaCyc_GH9O_4201_MONOMER

201. MNXR20175_i, EC 6.3.4.14
   H(+) + a carboxylated-biotinylated [BCCP dimer] + ADP + phosphate <=> ATP + bicarbonate + a biotinylated [BCCP dimer]  (intracellular)
   Genes: MetaCyc_GH9O_4201_MONOMER

202. MNXR6776_i, EC 4.1.1.31
   oxaloacetate + phosphate <=> bicarbonate + phosphoenolpyruvate  (intracellular)
   Genes: MetaCyc_GH9O_5094_MONOMER

203. Phosphoenolpyruvate:glycerone phosphotransferase, EC 2.7.1.121
   pyruvate + glycerone phosphate <=> glycerone + phosphoenolpyruvate  (intracellular)
   Genes: MetaCyc_GH9O_5083_MONOMER
   KEGG R01012

204. MNXR37937_i, EC 4.1.2.-
   glycerone + D-glyceraldehyde 3-phosphate <=> beta-D-fructofuranose 6-phosphate(2-)  (intracellular)
   Genes: MetaCyc_GH9O_5082_MONOMER

205. MNXR37190_i, EC 1.1.1.17
   H(+) + NADH(2-) + beta-D-fructofuranose 6-phosphate(2-) <=> NAD(+) + D-mannitol 1-phosphate  (intracellular)
   Genes: MetaCyc_GH9O_4568_MONOMER

206. MNXR63912_i, EC 1.6.5.3, 1.6.5.9
   H(+) + NADH(2-) + L-glutamine residue <=> an ubiquinol + NAD(+)  (intracellular)
   Genes: MetaCyc_GH9O_648_MONOMER or MetaCyc_GH9O_649_MONOMER or MetaCyc_GH9O_651_MONOMER or MetaCyc_GH9O_652_MONOMER or MetaCyc_GH9O_653_MONOMER or MetaCyc_GH9O_654_MONOMER or MetaCyc_GH9O_655_MONOMER or MetaCyc_GH9O_656_MONOMER or MetaCyc_GH9O_657_MONOMER or MetaCyc_GH9O_658_MONOMER or MetaCyc_GH9O_659_MONOMER or MetaCyc_GH9O_660_MONOMER

207. MNXR63948_i, EC 1.3.5.2, 1.3.99.11
   (S)-dihydroorotate + L-glutamine residue <=> an ubiquinol + orotate  (intracellular)
   Genes: MetaCyc_GH9O_2498_MONOMER

208. MNXR63940_i, EC 1.7.99.4
   nitrite + H2O + L-glutamine residue <=> an ubiquinol + nitrate  (intracellular)
   Genes: MetaCyc_GH9O_731_MONOMER or MetaCyc_GH9O_733_MONOMER

209. MNXR64189_i, EC 1.3.5.1
   succinate(2-) + L-glutamine residue <=> an ubiquinol + fumarate(2-)  (intracellular)
   Genes: MetaCyc_GH9O_2795_MONOMER or MetaCyc_GH9O_2796_MONOMER

210. MNXR63984_i
   H(+) + an ubiquinol + (S)-1-pyrroline-5-carboxylate <=> L-proline + L-glutamine residue  (intracellular)
   Genes: MetaCyc_GH9O_2420_MONOMER

211. MNXR62045_i, EC 1.6.5.3
   5 H(+) + NADH(2-) + L-glutamine residue <=> 4 H(+) + an ubiquinol + NAD(+)  (intracellular)
   Genes: MetaCyc_GH9O_648_MONOMER or MetaCyc_GH9O_649_MONOMER or MetaCyc_GH9O_650_MONOMER or MetaCyc_GH9O_651_MONOMER or MetaCyc_GH9O_652_MONOMER or MetaCyc_GH9O_653_MONOMER or MetaCyc_GH9O_654_MONOMER or MetaCyc_GH9O_655_MONOMER or MetaCyc_GH9O_656_MONOMER or MetaCyc_GH9O_657_MONOMER or MetaCyc_GH9O_658_MONOMER or MetaCyc_GH9O_659_MONOMER or MetaCyc_GH9O_660_MONOMER

212. MNXR61449_i, EC 1.10.2.2
   2 a reduced c-type cytochrome + L-glutamine residue <=> an ubiquinol + 2 ferricytochrome c  (intracellular)

213. MNXR63906_i, EC 1.10.3.-
   4 H(+) + 2 H2O + 2 L-glutamine residue <=> 4 H(+) + 2 an ubiquinol + dioxygen  (intracellular)

214. MNXR62271_i, EC 1.1.5.5
   ethanol + L-glutamine residue <=> an ubiquinol + acetaldehyde  (intracellular)
   Genes: MetaCyc_GH9O_1491_MONOMER or MetaCyc_GH9O_1728_MONOMER or MetaCyc_GH9O_2684_MONOMER

215. MNXR63907_i, EC 1.10.3.10
   8 H(+) + 2 H2O + 2 L-glutamine residue <=> 8 H(+) + 2 an ubiquinol + dioxygen  (intracellular)
   Genes: MetaCyc_GH9O_3131_MONOMER or MetaCyc_GH9O_3132_MONOMER or MetaCyc_GH9O_3133_MONOMER or MetaCyc_GH9O_3134_MONOMER

216. MNXR63900_i, EC 1.1.5.3
   L-glutamine residue + sn-glycerol 3-phosphate(2-) <=> an ubiquinol + glycerone phosphate  (intracellular)
   Genes: MetaCyc_GH9O_696_MONOMER or MetaCyc_GH9O_697_MONOMER or MetaCyc_GH9O_698_MONOMER or MetaCyc_GH9O_4370_MONOMER

217. MNXR62394_i, EC 1.2.5.1
   H2O + pyruvate + L-glutamine residue <=> CO(2) + an ubiquinol + acetate  (intracellular)
   Genes: MetaCyc_GH9O_188_MONOMER or MetaCyc_GH9O_2586_MONOMER

218. MNXR61961_i, EC 1.1.5.2
   beta-D-glucose + L-glutamine residue <=> an ubiquinol + D-glucono-1,5-lactone  (intracellular)
   Genes: MetaCyc_GH9O_207_MONOMER

219. MNXR61934_i, EC 3.1.1.6
   H2O + 13-[O(2')-β-D-glucopyranosyl-β-D-glucopyranosyloxy]docosanoate O(6'')-acetate <=> H(+) + acetate + 13-[O(2')-β-D-glucopyranosyl-β-D-glucopyranosyloxy]docosanoate  (intracellular)
   Genes: MetaCyc_GH9O_3071_MONOMER

220. RXN-13889
   a sophorosyloxyfatty acid 6',6''-diacetate: + H2O <=> a sophorosyloxyfatty acid O(6'')-acetate: + acetate + H(+)  (intracellular)
   Genes: MetaCyc_GH9O_3071_MONOMER

221. MNXR61935_i, EC 3.1.1.6
   H2O + 13-sophorosyloxydocosanoate 6',6''-diacetate <=> H(+) + acetate + 13-[O(2')-β-D-glucopyranosyl-β-D-glucopyranosyloxy]docosanoate O(6'')-acetate  (intracellular)

222. RXN-13890
   a sophorosyloxyfatty acid O(6'')-acetate: + H2O <=> a sophorosyloxyfatty acid: + acetate + H(+)  (intracellular)
   Genes: MetaCyc_GH9O_3071_MONOMER

223. MNXR32316_i, EC 2.1.1.152
   H(+) + S-adenosyl-L-homocysteine + acetate + precorrin-6A <=> precorrin-5(8-) + S-adenosyl-L-methionine + H2O  (intracellular)

224. MNXR57388_i, EC 2.1.1.173
   H(+) + N2-methylguanine2445 in 23S rRNA + S-adenosyl-L-homocysteine <=> guanine2445 in 23S rRNA + S-adenosyl-L-methionine  (intracellular)
   Genes: MetaCyc_GH9O_2494_MONOMER

225. MNXR62487_i, EC 2.1.1.166
   H(+) + 2-O-methyluridine2552 in 23S rRNA + S-adenosyl-L-homocysteine <=> uridine2552 in 23S rRNA + S-adenosyl-L-methionine  (intracellular)
   Genes: MetaCyc_GH9O_4102_MONOMER

226. MNXR710_i, EC 2.1.1.163
   H(+) + S-adenosyl-L-homocysteine + menaquinol-8 <=> S-adenosyl-L-methionine + 2-demethylmenaquinol-8  (intracellular)
   Genes: MetaCyc_GH9O_4916_MONOMER

227. MNXR55224_i, EC 2.5.1.74
   H(+) + 1,4-dihydroxy-2-naphthoate + all-trans-Octaprenyl diphosphate <=> diphosphate(3-) + CO(2) + 2-demethylmenaquinol-8  (intracellular)
   Genes: MetaCyc_GH9O_5057_MONOMER

228. MNXR9564_i, EC 1.14.11.34
   H(+) + N(omega)-hydroxyarginine + CO(2) + succinate(2-) <=> 2-oxoglutarate + dioxygen + L-argininium(1+)  (intracellular)

229. MNXR24262_i, EC 1.1.3.-
   (R)-2-hydroxyglutarate + dioxygen <=> 2-oxoglutarate + hydrogen peroxide  (intracellular)
   Genes: MetaCyc_GH9O_3458_MONOMER

230. MNXR61606_i, EC 2.6.1.57
   2-oxoglutarate + aromatic amino acid <=> L-glutamate + an aromatic oxo-acid  (intracellular)
   Genes: MetaCyc_GH9O_2512_MONOMER or MetaCyc_GH9O_5222_MONOMER

231. MNXR37935_i, EC 6.3.2.17
   a 5,10-methylene-tetrahydrofolate + ATP + L-glutamate <=> a 5,10-methylene-tetrahydrofolate + ADP + phosphate  (intracellular)
   Genes: MetaCyc_GH9O_603_MONOMER

232. MNXR37110_i, EC 6.3.2.17
   ATP + an N10-formyl-tetrahydrofolate + L-glutamate <=> ADP + an N10-formyl-tetrahydrofolate + phosphate  (intracellular)
   Genes: MetaCyc_GH9O_603_MONOMER

233. MNXR37108_i, EC 6.3.2.17
   a tetrahydrofolate-glutamate + ATP + L-glutamate <=> a tetrahydrofolate-glutamate + ADP + phosphate  (intracellular)
   Genes: MetaCyc_GH9O_603_MONOMER

234. MNXR38010_i, EC 6.3.2.-
   ATP + alpha-N-peptidyl-L-glutamate + L-glutamate <=> a [protein] α-L-glu-α-L-glu + ADP + phosphate  (intracellular)
   Genes: MetaCyc_GH9O_2611_MONOMER

235. MNXR63614_i, EC 6.3.5.11
   2 H2O + 2 ATP + 2 L-glutamine zwitterion + cobyrinate <=> 3 H(+) + 2 ADP + 2 L-glutamate + 2 phosphate + cob(II)yrinic acid a,c diamide(4-)  (intracellular)
   Genes: MetaCyc_GH9O_1068_MONOMER

236. MNXR62101_i, EC 1.16.8.1
   3 H(+) + flavin mononucleotide + 2 cob(I)yrinate a,c-diamide <=> FMNH2 + 2 cob(II)yrinic acid a,c diamide(4-)  (intracellular)
   Genes: MetaCyc_GH9O_2841_MONOMER

237. MNXR23444_i, EC 1.14.99.40
   H(+) + NADH(2-) + FMNH2 + dioxygen <=> 5,6-dimethylbenzimidazole + D-erythrose 4-phosphate(2-) + unknown + NAD(+)  (intracellular)

238. MNXR24134_i
   selenophosphate + tRNA containing 5-methylaminomethyl-2-thiouridylate <=> tRNA containing 5-methylaminomethyl-2-selenouridine + unknown  (intracellular)
   Genes: MetaCyc_GH9O_3044_MONOMER

239. MNXR21100_i, EC 1.1.1.1
   H(+) + NADH(2-) + 3-methoxy-4-hydroxyphenylglycolaldehyde <=> 3-methoxy-4-hydroxyphenylglycol + NAD(+)  (intracellular)
   Genes: MetaCyc_GH9O_1491_MONOMER or MetaCyc_GH9O_1728_MONOMER or MetaCyc_GH9O_2684_MONOMER

240. MNXR22914_i, EC 1.1.1.1
   H(+) + NADH(2-) + 3-methylthiopropanal <=> 3-methylthiopropanol + NAD(+)  (intracellular)
   Genes: MetaCyc_GH9O_1491_MONOMER or MetaCyc_GH9O_1728_MONOMER or MetaCyc_GH9O_2684_MONOMER

241. Secondary_alcohol:NAD+ oxidoreductase, EC 1.1.1.1, 1.1.1.-
   H(+) + NADH(2-) + ketone <=> a secondary alcohol + NAD(+)  (intracellular)
   Genes: MetaCyc_GH9O_1491_MONOMER or MetaCyc_GH9O_1728_MONOMER or MetaCyc_GH9O_2684_MONOMER
   KEGG R00624

242. RXN66-478
   phytol + NAD(+) <=> phytenal: C20H38O + NADH(2-) + H(+)  (intracellular)
   Genes: MetaCyc_GH9O_1491_MONOMER or MetaCyc_GH9O_1728_MONOMER or MetaCyc_GH9O_2684_MONOMER

243. 3-Methylbutanol:NAD(P) oxidoreductase, EC 1.1.1.1, 1.1.1.265
   H(+) + NADH(2-) + 3-methylbutanal <=> isoamylol + NAD(+)  (intracellular)
   Genes: MetaCyc_GH9O_1491_MONOMER or MetaCyc_GH9O_1728_MONOMER or MetaCyc_GH9O_2684_MONOMER
   KEGG R05685

244. Hydrogen:NAD+ oxidoreductase, EC 1.12.1.2, 1.8.1.15
   H(+) + NADH(2-) <=> NAD(+) + H2  (intracellular)
   Genes: MetaCyc_GH9O_1430_MONOMER or MetaCyc_GH9O_1431_MONOMER or MetaCyc_GH9O_3919_MONOMER or MetaCyc_GH9O_3920_MONOMER or MetaCyc_GH9O_3921_MONOMER or MetaCyc_GH9O_3922_MONOMER
   KEGG R00700

245. Reduced ferredoxin:dinitrogen oxidoreductase (ATP-hydrolysing), EC 1.18.6.1
   H2 <=> 2 H(+) + 2 e(-)  (intracellular)
   Genes: MetaCyc_GH9O_3536_MONOMER
   KEGG R00067

246. MNXR64198_i
   thioredoxin <=> thioredoxin disulfide + 2 e(-)  (intracellular)

247. MNXR63596_i, EC 1.8.4.11
   thioredoxin + a protein-L-methionine-(S)-S-oxide <=> thioredoxin disulfide + H2O + L-methionine zwitterion  (intracellular)
   Genes: MetaCyc_GH9O_5537_MONOMER

248. S-adenosyl-L-methionine:fluoride adenosyltransferase, EC 2.5.1.63
   5'-deoxy-5'-fluoroadenosine + L-methionine zwitterion <=> S-adenosyl-L-methionine + fluoride  (intracellular)
   KEGG R09637

249. MNXR62389_i, EC 2.1.1.197
   S-adenosyl-L-homocysteine + malonyl-CoA methyl ester <=> S-adenosyl-L-methionine + malonyl-CoA  (intracellular)

250. MNXR63809_i, EC 2.3.1.-
   holo-[acyl-carrier protein] + malonyl-CoA <=> CoA + a malonate decarboxylase (malonyl form)  (intracellular)
   Genes: MetaCyc_GH9O_2326_MONOMER

251. MNXR23978_i, EC 4.1.1.87
   H(+) + a malonate decarboxylase (malonyl form) <=> CO(2) + a malonate decarboxylase (acetyl form)  (intracellular)

252. MNXR23977_i, EC 2.3.1.187
   malonate(2-) + a malonate decarboxylase (acetyl form) <=> acetate + a malonate decarboxylase (malonyl form)  (intracellular)

253. MNXR20224_i, EC 6.2.1.22
   acetate + ATP + a [citrate-lyase] (thiol form) <=> diphosphate(3-) + AMP + a [citrate-lyase] (acetyl form)  (intracellular)

254. MNXR19391_i, EC 2.3.1.49
   S-acetylphosphopantotheine(2-) + a [citrate-lyase] (thiol form) <=> D-pantetheine 4'-phosphate + a [citrate-lyase] (acetyl form)  (intracellular)

255. MNXR20227_i, EC 3.1.2.16
   6 H2O + a [citrate-lyase] (acetyl form) <=> 6 acetate + a [citrate-lyase] (thiol form)  (intracellular)

256. MNXR20229_i, EC 2.8.3.10
   citrate + a [citrate-lyase] (acetyl form) <=> a [citrate-lyase] (citryl form) + acetate  (intracellular)
   Genes: MetaCyc_GH9O_70_MONOMER or MetaCyc_GH9O_2930_MONOMER

257. MNXR20228_i, EC 4.1.3.34
   oxaloacetate + a [citrate-lyase] (acetyl form) <=> a [citrate-lyase] (citryl form)  (intracellular)
   Genes: MetaCyc_GH9O_70_MONOMER or MetaCyc_GH9O_2930_MONOMER

258. MNXR55232_i
   2-Amino-4-hydroxy-6-hydroxymethyl-7,8-dihydropteridine diphosphate + 4-(β-D-ribofuranosyl)aminobenzene-5'-phosphate <=> 2 H(+) + diphosphate(3-) + 7,8-H2pterin-6-yl-methyl-4-(β-D-ribofuranosyl)aminobenzene 5'-phosphate  (intracellular)
   Genes: MetaCyc_GH9O_4099_MONOMER

259. MNXR20784_i, EC 6.3.4.5
   H(+) + canavaninosuccinate + diphosphate(3-) + AMP <=> O-ureidohomoserine + ATP + L-aspartate(1-)  (intracellular)
   Genes: MetaCyc_GH9O_4092_MONOMER

260. MNXR23556_i, EC 2.1.3.-
   carbamoyl phosphate(2-) + L-canaline <=> O-ureidohomoserine + phosphate  (intracellular)
   Genes: MetaCyc_GH9O_5608_MONOMER or MetaCyc_GH9O_5615_MONOMER

261. MNXR36924_i, EC 3.4.13.21
   an L-amino acid + L-aspartate(1-) <=> a dipetide with aspartate at N-terminal + H2O  (intracellular)
   Genes: MetaCyc_GH9O_5173_MONOMER

262. MNXR55084_i, EC 1.4.3.-, 1.4.3.16
   H(+) + succinate(2-) + Iminoaspartate <=> L-aspartate(1-) + fumarate(2-)  (intracellular)
   Genes: MetaCyc_GH9O_334_MONOMER

263. MNXR22505_i, EC 4.3.2.1
   L-canavanine + fumarate(2-) <=> canavaninosuccinate  (intracellular)
   Genes: MetaCyc_GH9O_5098_MONOMER

264. MNXR20707_i
   diphosphate(3-) + AMP + 3-phenylpropionyl-CoA <=> CoA + 3-phenylpropionate + ATP  (intracellular)

265. MNXR62135_i, EC 2.9.1.2
   selenophosphate + O-phospho-L-seryl-tRNA(Sec) <=> diphosphate(3-) + H2O + L-selenocysteinyl-tRNA(Sec)  (intracellular)
   Genes: MetaCyc_GH9O_4565_MONOMER

266. Deoxynucleoside triphosphate:DNA deoxynucleotidyltransferase, EC 2.7.7.31, 2.7.7.49, 2.7.7.7
   2'-deoxyribonucleoside triphosphate + DNA <=> diphosphate(3-) + DNA  (intracellular)
   Genes: MetaCyc_GH9O_122_MONOMER or MetaCyc_GH9O_294_MONOMER or MetaCyc_GH9O_1142_MONOMER or MetaCyc_GH9O_1143_MONOMER or MetaCyc_GH9O_1291_MONOMER or MetaCyc_GH9O_2319_MONOMER or MetaCyc_GH9O_2897_MONOMER or MetaCyc_GH9O_3081_MONOMER or MetaCyc_GH9O_3282_MONOMER or MetaCyc_GH9O_3342_MONOMER or MetaCyc_GH9O_4766_MONOMER or MetaCyc_GH9O_4950_MONOMER or MetaCyc_GH9O_5623_MONOMER
   KEGG R00379

267. MNXR36914_i, EC 3.2.2.23
   DNA + 2,6-diamino-5-formamido-4-hydroxypyrimidine <=> a DNA containing ring-opened 7-methylguanine + H2O  (intracellular)
   Genes: MetaCyc_GH9O_4614_MONOMER

268. MNXR61647_i, EC 3.1.21.7
   H2O + DNA <=> a 5'-phospho terminated DNA + a 3'-hydroxy terminated DNA  (intracellular)
   Genes: MetaCyc_GH9O_5732_MONOMER

269. MNXR61655_i, EC 3.1.26.4
   H2O + a RNA-DNA hybrid <=> DNA + a nucleoside monophosphate  (intracellular)
   Genes: MetaCyc_GH9O_293_MONOMER or MetaCyc_GH9O_3343_MONOMER

270. MNXR37944_i, EC 3.1.13.1
   a tRNA precursor with a 5' extension and a long 3' trailer <=> a tRNA precursor with a 5' extension + a nucleoside monophosphate  (intracellular)
   Genes: MetaCyc_GH9O_1550_MONOMER

271. MNXR37999_i, EC 2.7.7.56
   ribonucleoside diphosphate + a tRNA precursor with a 5' extension <=> a tRNA precursor with a 5' extension and a short 3' extension + phosphate  (intracellular)
   Genes: MetaCyc_GH9O_3989_MONOMER

272. MNXR38001_i, EC 3.1.13.5
   a tRNA precursor with a 5' extension and a short 3' extension <=> a tRNA precursor with a 5' extension + a nucleoside monophosphate  (intracellular)
   Genes: MetaCyc_GH9O_1397_MONOMER

273. MNXR24308_i, EC 3.1.26.5
   a tRNA precursor with a 5' extension <=> a single-stranded RNA + an uncharged tRNA  (intracellular)
   Genes: MetaCyc_GH9O_666_MONOMER or MetaCyc_GH9O_1884_MONOMER or MetaCyc_GH9O_4188_MONOMER or MetaCyc_GH9O_4770_MONOMER

274. MNXR19663_i, EC 3.1.26.3
   RNase III mRNA processing substrate <=> RNase III processing product mRNA + 2 a single-stranded RNA  (intracellular)
   Genes: MetaCyc_GH9O_666_MONOMER or MetaCyc_GH9O_1884_MONOMER or MetaCyc_GH9O_4188_MONOMER

275. MNXR24321_i, EC 3.1.26.12
   RNase E mRNA processing substrate <=> RNase E processing product mRNA + a single-stranded RNA  (intracellular)
   Genes: MetaCyc_GH9O_666_MONOMER or MetaCyc_GH9O_1884_MONOMER or MetaCyc_GH9O_2337_MONOMER or MetaCyc_GH9O_4188_MONOMER

276. MNXR19661_i, EC 3.1.26.12
   RNase E degradation substrate mRNA <=> a single-stranded RNA  (intracellular)
   Genes: MetaCyc_GH9O_666_MONOMER or MetaCyc_GH9O_1884_MONOMER or MetaCyc_GH9O_2337_MONOMER or MetaCyc_GH9O_4188_MONOMER

277. MNXR24322_i, EC 3.1.26.12
   5S rRNA + 2 a single-stranded RNA <=> 9S rRNA  (intracellular)
   Genes: MetaCyc_GH9O_666_MONOMER or MetaCyc_GH9O_1884_MONOMER or MetaCyc_GH9O_2337_MONOMER or MetaCyc_GH9O_4188_MONOMER

278. MNXR24323_i, EC 3.1.26.12
   RNase G degradation substrate mRNA <=> 2 a single-stranded RNA  (intracellular)
   Genes: MetaCyc_GH9O_666_MONOMER or MetaCyc_GH9O_1884_MONOMER or MetaCyc_GH9O_2337_MONOMER or MetaCyc_GH9O_4188_MONOMER

279. MNXR19665_i, EC 3.1.26.5
   a tRNA precursor with a 5' extension and a short 3' extension <=> a single-stranded RNA + a tRNA precursor with a short 3' extension  (intracellular)
   Genes: MetaCyc_GH9O_666_MONOMER or MetaCyc_GH9O_1884_MONOMER or MetaCyc_GH9O_4188_MONOMER or MetaCyc_GH9O_4770_MONOMER

280. MNXR38000_i, EC 2.7.7.56
   ribonucleoside diphosphate + an uncharged tRNA <=> a tRNA precursor with a short 3' extension + phosphate  (intracellular)
   Genes: MetaCyc_GH9O_3989_MONOMER

281. MNXR38002_i, EC 3.1.13.5
   a tRNA precursor with a short 3' extension <=> an uncharged tRNA + a nucleoside monophosphate  (intracellular)
   Genes: MetaCyc_GH9O_1397_MONOMER

282. MNXR38004_i, EC 3.1.13.1
   a nucleoside monophosphate <=> mutated tRNA  (intracellular)
   Genes: MetaCyc_GH9O_1550_MONOMER

283. MNXR37948_i, EC 3.1.11.-
   DNA <=> a nucleoside monophosphate  (intracellular)
   Genes: MetaCyc_GH9O_3282_MONOMER

284. MNXR61639_i, EC 3.1.13.3
   H2O + oligonucleotide <=> a nucleoside monophosphate  (intracellular)
   Genes: MetaCyc_GH9O_5472_MONOMER

285. MNXR61640_i, EC 3.1.13.5
   a nucleoside monophosphate + polynucleotide <=> a tRNA precursor  (intracellular)
   Genes: MetaCyc_GH9O_1397_MONOMER